Cardiolipin Biosynthesis CL(10:0/19:0/a-21:0/i-22:0) (SMP0600786)

Organism: Rattus norvegicus
Category: Metabolite Pathway / Metabolic
Propagated by homology from SMP0178925

Description:
Cardiolipin (CL) is an important component of the inner mitochondrial membrane where it constitutes about 20% of the total lipid composition. It is essential for the optimal function of numerous enzymes that are involved in mitochondrial energy metabolism (Wikipedia). Cardiolipin biosynthesis occurs mainly in the mitochondria, but there also exists an alternative synthesis route for CDP-diacylglycerol that takes place in the endoplasmic reticulum. This second route may supplement this pathway. All membrane-localized enzymes are coloured dark green in the image. First, dihydroxyacetone phosphate (or glycerone phosphate) from glycolysis is used by the cytosolic enzyme glycerol-3-phosphate dehydrogenase [NAD(+)] to synthesize sn-glycerol 3-phosphate. Second, the mitochondrial outer membrane enzyme glycerol-3-phosphate acyltransferase esterifies an acyl-group to the sn-1 position of sn-glycerol 3-phosphate to form 1-acyl-sn-glycerol 3-phosphate (lysophosphatidic acid or LPA). Third, the enzyme 1-acyl-sn-glycerol-3-phosphate acyltransferase converts LPA into phosphatidic acid (PA or 1,2-diacyl-sn-glycerol 3-phosphate) by esterifying an acyl-group to the sn-2 position of the glycerol backbone. PA is then transferred to the inner mitochondrial membrane to continue cardiolipin synthesis. Fourth, magnesium-dependent phosphatidate cytidylyltransferase catalyzes the conversion of PA into CDP-diacylglycerol. Fifth, CDP-diacylglycerol--glycerol-3-phosphate 3-phosphatidyltransferase synthesizes phosphatidylglycerophosphate (PGP). Sixth, phosphatidylglycerophosphatase and protein-tyrosine phosphatase dephosphorylates PGP to form phosphatidylglycerol (PG). Last, cardiolipin synthase catalyzes the synthesis of cardiolipin by transferring a phosphatidyl group from a second CDP-diacylglycerol to PG. It requires a divalent metal cation cofactor.

References:
PMID 15057822, PMID 22673903, PMID 15489334, PMID 15632090